Lipoic acid metabolism in Brucella abortus biovar 1 (strain 9-941)
Subsystem of Path2Models BMID000000141881, a genome-scale metabolic model of Brucella abortus biovar 1 (strain 9-941). It holds 4 reactions and 2 genes.
The model assigns no subsystems; reactions are grouped by the KEGG pathway of their KEGG reaction, so a group may be only a fragment of its pathway. Arrows are two-way because the pipeline did not curate directions.

- 2 5'-deoxyadenosine + 2 L-methionine zwitterion + a [lipoyl-carrier protein] N6-lipoyl-L-lysine <=> 2 S-adenosyl-L-methionine + Protein N6-(octanoyl)lysine + 2 a sulfur acceptor in the intracellular. protein N6-(octanoyl)lysine:sulfur sulfurtransferase (EC 2.8.1.8), encoded by BruAb1_1130. KEGG R07767.
- apoprotein + octanoyl-[acyl-carrier protein] <=> Protein N6-(octanoyl)lysine + holo-[acyl-carrier protein] in the intracellular. octanoyl-[acp]:protein N6-octanoyltransferase (EC 2.3.1.181), encoded by BruAb2_0635. KEGG R07766.
- holo-[acyl-carrier protein] + a [lipoyl-carrier protein] N6-lipoyl-L-lysine <=> Lipoyl-[acp] + apoprotein in the intracellular. lipoyl-[acp]:protein N6-lipoyltransferase (EC 2.3.1.181), encoded by BruAb2_0635. KEGG R07769.
- 2 5'-deoxyadenosine + 2 L-methionine zwitterion + Lipoyl-[acp] <=> 2 S-adenosyl-L-methionine + 2 a sulfur acceptor + octanoyl-[acyl-carrier protein] in the intracellular. octanoyl-[acp]:sulfur sulfurtransferase (EC 2.8.1.8), encoded by BruAb1_1130. KEGG R07768.